stearate biosynthesis II (bacteria and plants) in Ectocarpus
Subsystem of phaeogem Ectocarpus sp2 MALE, a genome-scale metabolic model of Ectocarpus. It holds 4 reactions and 17 genes.

1. fatty-acyl-ACP hydrolase
   a stearoyl-[acp] + H2O -> stearate + a soluble [acyl-carrier protein] + H+  (cytosol)
   Genes: (Ecto_sp2_M_contig9583_16488_1) or (Ecto_sp2_M_contig6875_13856_1) or (Ecto_sp2_M_contig311_8349_1) or (Ecto_sp2_M_contig311_8349_1 and Ecto_sp2_M_contig9583_16488_1)

2. fatty-acid--CoA ligase (octadecanoate)
   stearate + CoA + ATP -> stearoyl-CoA + AMP + diphosphate  (cytosol)
   Genes: (Ecto_sp2_M_contig22805_6372_1) or (Ecto_sp2_M_contig29_7881_1) or (Ecto_sp2_M_contig6109_12913_1) or (Ecto_sp2_M_contig648_13384_1) or (Ecto_sp2_M_contig4811_11108_1) or (Ecto_sp2_M_contig5229_11722_1) or (Ecto_sp2_M_contig15954_3841_1) or (Ecto_sp2_M_contig8061_15058_1)

3. 3-oxo-stearoyl-[acyl-carrier protein] reductase
   H+ + a 3-oxooctadecanoyl-[acp] + NADPH -> a (3R)-3-hydroxyoctadecanoyl-[acp] + NADP+  (cytosol)
   Genes: (Ecto_sp2_M_contig11944_1490_1) or (Ecto_sp2_M_contig1072_567_1) or (Ecto_sp2_M_contig5645_12300_1) or (Ecto_sp2_M_contig164_4033_1) or (Ecto_sp2_M_contig5645_12300_1 and Ecto_sp2_M_contig11944_1490_1) or (Ecto_sp2_M_contig5250_11757_1 and Ecto_sp2_M_contig164_4033_1)

4. 3-hydroxystearoyl-[acyl-carrier protein] dehydratase
   a (3R)-3-hydroxyoctadecanoyl-[acp] -> a (2E)-octadec-2-enoyl-[acp] + H2O  (cytosol)
   Genes: Ecto_sp2_M_contig587_12598_1

Genes: Ecto_sp2_M_contig22805_6372_1, Ecto_sp2_M_contig29_7881_1, Ecto_sp2_M_contig6109_12913_1, Ecto_sp2_M_contig648_13384_1, Ecto_sp2_M_contig4811_11108_1, Ecto_sp2_M_contig5229_11722_1, Ecto_sp2_M_contig15954_3841_1, Ecto_sp2_M_contig8061_15058_1, Ecto_sp2_M_contig9583_16488_1, Ecto_sp2_M_contig6875_13856_1, Ecto_sp2_M_contig311_8349_1, Ecto_sp2_M_contig11944_1490_1, Ecto_sp2_M_contig1072_567_1, Ecto_sp2_M_contig5645_12300_1, Ecto_sp2_M_contig164_4033_1, Ecto_sp2_M_contig5250_11757_1, Ecto_sp2_M_contig587_12598_1